One subsystem of Path2Models BMID000000141681, a genome-scale metabolic model of Thermoanaerobacterium xylanolyticum (strain ATCC 49914 / DSM 7097 / LX-11): 1 reaction and 1 gene.
The model assigns no subsystems; reactions are grouped by the KEGG pathway of their KEGG reaction, so a group may be only a fragment of its pathway. Arrows are two-way because the pipeline did not curate directions.

reaction | equation | compartment | EC | gene rule | PMID
beta-D-Glucosyl-2-coumarinate glucohydrolase | H2O + cis-beta-D-glucosyl-2-hydroxycinnamate <-> cis-2-coumarate + D-glucopyranose | intracellular | 3.2.1.21 | Thexy_2213 | -

Subsystem: Phenylpropanoid biosynthesis